ethylbenzene degradation (anaerobic) in an organism or community that the file does not name
Subsystem of SGB_006 (petemeng/metagenomics-best-practices), a genome-scale metabolic model of an organism or community that the file does not name. It holds 19 reactions and 3 genes.

1. Succinyl-CoA:acetyl-CoA C-acyltransferase (rxn00598_c0), EC 2.3.1.16, 2.3.1.9
   CoA + 3-Oxoadipyl-CoA -> Acetyl-CoA + Succinyl-CoA  (cytosol)
   Genes: SGB_006__k141_11531_14 or SGB_006__k141_28421_6 or SGB_006__k141_57097_2
   KEGG R00829; MetaNetX MNXR94967

2. acetyl-CoA:propanoyl-CoA 2-C-acetyltransferase (rxn00676_c0), EC 2.3.1.16, 2.3.1.9
   Acetyl-CoA + Propionyl-CoA <-> CoA + 2-Methylacetoacetyl-CoA  (cytosol)
   Genes: SGB_006__k141_11531_14 or SGB_006__k141_28421_6 or SGB_006__k141_57097_2
   KEGG R00927; MetaNetX MNXR95195

3. butanoyl-CoA:acetyl-CoA C-butanoyltransferase (rxn00874_c0), EC 2.3.1.16, 2.3.1.9
   Acetyl-CoA + Butyryl-CoA <-> CoA + 3-Oxohexanoyl-CoA  (cytosol)
   Genes: SGB_006__k141_11531_14 or SGB_006__k141_28421_6 or SGB_006__k141_57097_2
   KEGG R01177; MetaNetX MNXR95196

4. Octanoyl-CoA:acetyl-CoA C-acyltransferase (rxn02680_c0), EC 2.3.1.16, 2.3.1.9
   Acetyl-CoA + Octanoyl-CoA <-> CoA + 3-Oxodecanoyl-CoA  (cytosol)
   Genes: SGB_006__k141_11531_14 or SGB_006__k141_28421_6 or SGB_006__k141_57097_2
   KEGG R03778; MetaNetX MNXR95198

5. myristoyl-CoA:acetylCoA C-myristoyltransferase (rxn02804_c0), EC 2.3.1.16, 2.3.1.9
   Acetyl-CoA + Myristoyl-CoA <-> CoA + 3-Oxopalmitoyl-CoA  (cytosol)
   Genes: SGB_006__k141_11531_14 or SGB_006__k141_28421_6 or SGB_006__k141_57097_2
   KEGG R03991; MetaNetX MNXR95203

6. Decanoyl-CoA:acetyl-CoA C-acyltransferase (rxn03243_c0), EC 2.3.1.16, 2.3.1.9
   Acetyl-CoA + Decanoyl-CoA <-> CoA + 3-Oxododecanoyl-CoA  (cytosol)
   Genes: SGB_006__k141_11531_14 or SGB_006__k141_28421_6 or SGB_006__k141_57097_2
   KEGG R04742; MetaNetX MNXR95200

7. Hexanoyl-CoA:acetyl-CoA C-acyltransferase (rxn03248_c0), EC 2.3.1.16, 2.3.1.9
   Acetyl-CoA + Hexanoyl-CoA <-> CoA + 3-Oxooctanoyl-CoA  (cytosol)
   Genes: SGB_006__k141_11531_14 or SGB_006__k141_28421_6 or SGB_006__k141_57097_2
   KEGG R04747; MetaNetX MNXR109092

8. rxn03796 (rxn03796_c0), EC 2.3.1.16, 2.3.1.9
   CoA + Benzoyl acetyl-CoA <-> H+ + Acetyl-CoA + Benzoyl-CoA  (cytosol)
   Genes: SGB_006__k141_11531_14 or SGB_006__k141_28421_6 or SGB_006__k141_57097_2
   KEGG R05506; MetaNetX MNXR109642

9. Acyl-CoA:acetyl-CoA C-acyltransferase (rxn05831_c0), EC 2.3.1.16, 2.3.1.9
   Acetyl-CoA + Acyl-CoA <-> CoA + 3-Oxoacyl-CoA  (cytosol)
   Genes: SGB_006__k141_11531_14 or SGB_006__k141_28421_6 or SGB_006__k141_57097_2
   KEGG R00391; MetaNetX MNXR100928

10. Lauroyl-CoA:acetyl-CoA C-acyltransferase (rxn06510_c0), EC 2.3.1.16, 2.3.1.9
   Acetyl-CoA + Lauroyl-CoA <-> CoA + 3-Oxotetradecanoyl-CoA  (cytosol)
   Genes: SGB_006__k141_11531_14 or SGB_006__k141_28421_6 or SGB_006__k141_57097_2
   KEGG R03858; MetaNetX MNXR95201

11. rxn07681 (rxn07681_c0), EC 2.3.1.16, 2.3.1.9
   Acetyl-CoA + OPC6-CoA <-> CoA + 3-Oxo-OPC8-CoA  (cytosol)
   Genes: SGB_006__k141_11531_14 or SGB_006__k141_28421_6 or SGB_006__k141_57097_2
   KEGG R07891; MetaNetX MNXR111474

12. rxn07685 (rxn07685_c0), EC 2.3.1.16, 2.3.1.9
   Acetyl-CoA + OPC4-CoA <-> CoA + 3-Oxo-OPC6-CoA  (cytosol)
   Genes: SGB_006__k141_11531_14 or SGB_006__k141_28421_6 or SGB_006__k141_57097_2
   KEGG R07895; MetaNetX MNXR111478

13. rxn07689 (rxn07689_c0), EC 2.3.1.16, 2.3.1.9
   Acetyl-CoA + (+)-7-Isojasmonic acid CoA <-> CoA + 3-Oxo-OPC4-CoA  (cytosol)
   Genes: SGB_006__k141_11531_14 or SGB_006__k141_28421_6 or SGB_006__k141_57097_2
   KEGG R07899; MetaNetX MNXR111482

14. rxn07727 (rxn07727_c0), EC 2.3.1.16, 2.3.1.9
   Acetyl-CoA + (4Z,7Z,10Z,13Z,16Z,19Z)-Docosahexaenoyl-CoA <-> CoA + (6Z,9Z,12Z,15Z,18Z,21Z)-3-Oxotetracosahexa-6,9,12,15,18,21-enoyl-CoA  (cytosol)
   Genes: SGB_006__k141_11531_14 or SGB_006__k141_28421_6 or SGB_006__k141_57097_2
   KEGG R07937; MetaNetX MNXR111520

15. rxn07743 (rxn07743_c0), EC 2.3.1.16, 2.3.1.9
   Acetyl-CoA + (4Z,7Z,10Z,13Z,16Z)-Docosapentaenoyl-CoA <-> CoA + (6Z,9Z,12Z,15Z,18Z)-3-Oxotetracosapenta-6,9,12,15,18-enoyl-CoA  (cytosol)
   Genes: SGB_006__k141_11531_14 or SGB_006__k141_28421_6 or SGB_006__k141_57097_2
   KEGG R07953; MetaNetX MNXR111536

16. 7-methyl-3-oxo-6-octenoyl-CoA:acetyl-CoA C-acyltransferase (rxn07880_c0), EC 2.3.1.16, 2.3.1.9
   CoA + 7-Methyl-3-oxo-6-octenoyl-CoA <-> Acetyl-CoA + 5-Methylhex-4-enoyl-CoA  (cytosol)
   Genes: SGB_006__k141_11531_14 or SGB_006__k141_28421_6 or SGB_006__k141_57097_2
   KEGG R08091; MetaNetX MNXR111670

17. 3-methylcrotonyl-CoA:acetyl-CoA C-acyltransferase (rxn07884_c0), EC 2.3.1.16, 2.3.1.9
   CoA + 5-Methyl-3-oxo-4-hexenoyl-CoA <-> H+ + Acetyl-CoA + Dimethylacryloyl-CoA  (cytosol)
   Genes: SGB_006__k141_11531_14 or SGB_006__k141_28421_6 or SGB_006__k141_57097_2
   KEGG R08095; MetaNetX MNXR111674

18. acetyl-CoA C-acyltransferase, putative / 3-ketoacyl-CoA thiolase, putative (rxn03288_c0), EC 2.3.1.16, 2.3.1.9
   CoA + 3alpha,7alpha-Dihydroxy-5beta-24-oxocholestanoyl-CoA -> Propionyl-CoA + Chenodeoxyglycocholoyl-CoA  (cytosol)
   Genes: SGB_006__k141_11531_14 or SGB_006__k141_28421_6 or SGB_006__k141_57097_2

19. 3-ketoacyl-CoA thiolase (rxn08767_c0), EC 2.3.1.16, 2.3.1.9
   CoA + 3-Oxostearoyl-CoA -> H+ + Acetyl-CoA + Palmitoyl-CoA  (cytosol)
   Genes: SGB_006__k141_11531_14 or SGB_006__k141_28421_6 or SGB_006__k141_57097_2